# De Novo Triacylglycerol Biosynthesis TG(22:0/21:0/12:0) (PW160188)

Organism: Bos taurus
Category: Metabolic
Propagated by homology from PW027493

## Summary
A triglyceride (TG, triacylglycerol, TAG, or triacylglyceride) is an ester derived from glycerol and three fatty acids. Triglycerides are the main constituents of body fat in humans and other animals, as well as vegetable fat. They are also present in the blood to enable the bidirectional transference of adipose fat and blood glucose from the liver, and are a major component of human skin oils. (Wikipedia) De novo biosynthesis of triglycerides is also known as the phosphatidic acid pathway, and it is mainly associated with the liver and adipose tissue. All membrane-localized enzymes are coloured dark green in the image. First, dihydroxyacetone phosphate (or glycerone phosphate) from glycolysis is used by the cytosolic enzyme glycerol-3-phosphate dehydrogenase [NAD(+)] to synthesize sn-glycerol 3-phosphate. Second, the mitochondrial outer membrane enzyme glycerol-3-phosphate acyltransferase esterifies an acyl-group to the sn-1 position of sn-glycerol 3-phosphate to form 1-acyl-sn-glycerol 3-phosphate (lysophosphatidic acid or LPA). The next three steps are localized to the endoplasmic reticulum membrane. The enzyme 1-acyl-sn-glycerol-3-phosphate acyltransferase converts LPA into phosphatidic acid (1,2-diacyl-sn-glycerol 3-phosphate) by esterifying an acyl-group to the sn-2 position of the glycerol backbone. Next, magnesium-dependent phosphatidate phosphatase catalyzes the conversion of phosphatidic acid into diacylglycerol. Last, the enzyme diacylglycerol O-acyltransferase synthesizes triacylglycerol from diacylglycerol and a fatty acyl-CoA.

## Proteins
Glycerol-3-phosphate dehydrogenase [NAD(+)], cytoplasmic (GPD1, Q5EA88)

## Metabolites
Coenzyme A; DG(22:0/21:0/0:0); Dihydroxyacetone phosphate; Docosanoyl-CoA; Glycerol 3-phosphate; Heneicosanoyl-CoA; Hydrogen Ion; Lauroyl-CoA; LysoPA(22:0/0:0); NAD; NADH; PA(22:0/21:0); Phosphate; TG(22:0/21:0/12:0); Water

## Reactions among these elements
1. Dihydroxyacetone phosphate + NADH => Glycerol 3-phosphate + NAD; catalysed by Glycerol-3-phosphate dehydrogenase [NAD(+)], cytoplasmic (GPD1)
2. Docosanoyl-CoA + Glycerol 3-phosphate => Coenzyme A + LysoPA(22:0/0:0); catalysed by Glycerol-3-phosphate acyltransferase (GNPAT)
3. LysoPA(22:0/0:0) + Heneicosanoyl-CoA => Coenzyme A + PA(22:0/21:0); catalysed by 1-Acyl-sn-glycerol-3-phosphate acyltransferase
4. PA(22:0/21:0) + Water => DG(22:0/21:0/0:0) + Phosphate; catalysed by Phosphatidate phosphatase
5. DG(22:0/21:0/0:0) + Lauroyl-CoA => TG(22:0/21:0/12:0) + Coenzyme A; catalysed by Diacylglycerol O-acyltransferase